One subsystem of Published model iTH366, a genome-scale metabolic model of an organism that the file does not name: 2 reactions and 2 genes.
The model file names no subsystems; reactions are grouped by the subsystem or pathway that their identifiers have in BiGG, VMH, KEGG or MetaCyc, so a group may be only a fragment of its pathway.

1. 3-hydroxyisobutyryl-CoA_hydrolase, EC 3.1.2.4
   H2O + S 3 Hydroxyisobutyryl CoA -> 3-Hydroxy-2-methylpropanoate + Coenzyme_A + 2 H  (cytosol)
   Genes: PFL1940w

2. formylmethionine_deformylase, EC 3.5.1.31
   N Formyl L methionine + H2O -> Formate + L_Methionine  (cytosol)
   Genes: PFI0380c

Subsystem: Amino acids and related molecules